Streptomycin biosynthesis - Mesomycoplasma hyopneumoniae 7448
KEGG pathway mhp00521
Organism: Mesomycoplasma hyopneumoniae 7448 (Prokaryotes > Bacteria > Mycoplasmatota > Mesomycoplasma)
Projected from a reference pathway through KEGG orthologs, so not all of it need apply to this organism.
Only part of this genome's gene assignments is listed here.
Class: Metabolism > Biosynthesis of other secondary metabolites

[Reactions]
* D-Glucose => D-Glucose 6-phosphate. ATP + D-Glucose <=> ADP + D-Glucose 6-phosphate (R00299, EC 2.7.1.2). Catalysed by glucokinase: glck (MHP7448_0517).
